One subsystem of Lactobacillus rhamnosus DSM 20021 = JCM 1136 = NBRC 3425 (Tjmoutinho/Lactobacillus), a genome-scale metabolic model of Lacticaseibacillus rhamnosus DSM 20021 = JCM 1136 = NBRC 3425: 12 reactions and 6 genes.
The model file names no subsystems; reactions are grouped by the subsystem or pathway that their identifiers have in BiGG, VMH, KEGG or MetaCyc, so a group may be only a fragment of its pathway.

- CoA + H+ + hexadecanoyl-acp <-> Palmitoyl-CoA + ACP in the cytosol. [Acyl-carrier-protein] acetyltransferase, encoded by 1423797_._7_._peg_._2531.
- H+ + Malonyl-CoA + ACP <-> CoA + Malonyl-acyl-carrierprotein- in the cytosol. Malonyl-CoA:[acyl-carrier-protein] S-malonyltransferase (EC 2.3.1.39, 2.3.1.85, 2.3.1.86), encoded by 1423797_._7_._peg_._2531.
- Butyryl-ACP + Malonyl-acyl-carrierprotein- -> CO2 + 3-Oxohexanoyl-[acp] + ACP in the cytosol. butyryl-[acyl-carrier protein]:malonyl-[acyl-carrier-protein] C-acyltransferase (decarboxylating) (EC 2.3.1.179, 2.3.1.180, 2.3.1.41), encoded by (1423797_._7_._peg_._2528 or 1423797_._7_._peg_._2529) and 1423797_._7_._peg_._2534.
- Acetyl-CoA + ACP <-> CoA + Acetyl-ACP in the cytosol. acetyl-CoA:[acyl-carrier-protein] S-acetyltransferase (EC 2.3.1.179, 2.3.1.180, 2.3.1.38), encoded by (1423797_._7_._peg_._2528 or 1423797_._7_._peg_._2529) and 1423797_._7_._peg_._2534.
- Malonyl-acyl-carrierprotein- + Acetyl-ACP -> CO2 + Acetoacetyl-ACP + ACP in the cytosol. Acyl-[acyl-carrier-protein]:malonyl-[acyl-carrier-protein] C-acyltransferase (decarboxylating) (EC 2.3.1.179, 2.3.1.180, 2.3.1.41), encoded by (1423797_._7_._peg_._2528 or 1423797_._7_._peg_._2529) and 1423797_._7_._peg_._2534.
- H+ + Hexanoyl-ACP + Malonyl-acyl-carrierprotein- -> CO2 + 3-oxooctanoyl-acp + ACP in the cytosol. hexanoyl-[acyl-carrier protein]:malonyl-[acyl-carrier-protein] C-acyltransferase (decarboxylating) (EC 2.3.1.179, 2.3.1.180, 2.3.1.41), encoded by (1423797_._7_._peg_._2528 or 1423797_._7_._peg_._2529) and 1423797_._7_._peg_._2534.
- Decanoyl-ACP + Malonyl-acyl-carrierprotein- -> CO2 + 3-oxododecanoyl-acp + ACP in the cytosol. Decanoyl-[acyl-carrier protein]:malonyl-[acyl-carrier-protein] C-acyltransferase (decarboxylating) (EC 2.3.1.179, 2.3.1.180, 2.3.1.41), encoded by (1423797_._7_._peg_._2528 or 1423797_._7_._peg_._2529) and 1423797_._7_._peg_._2534.
- Dodecanoyl-ACP + Malonyl-acyl-carrierprotein- -> CO2 + 3-oxotetradecanoyl-acp + ACP in the cytosol. dodecanoyl-[acyl-carrier-protein]:malonyl-[acyl-carrier-protein] C-acyltransferase (decarboxylating) (EC 2.3.1.179, 2.3.1.180, 2.3.1.41), encoded by (1423797_._7_._peg_._2528 or 1423797_._7_._peg_._2529) and 1423797_._7_._peg_._2534.
- Myristoyl-ACP + Malonyl-acyl-carrierprotein- -> CO2 + 3-oxohexadecanoyl-acp + ACP in the cytosol. Tetradecanoyl-[acyl-carrier protein]:malonyl-[acyl-carrier-protein] C-acyltransferase (decarboxylating) (EC 2.3.1.179, 2.3.1.180, 2.3.1.41), encoded by (1423797_._7_._peg_._2528 or 1423797_._7_._peg_._2529) and 1423797_._7_._peg_._2534.
- Octanoyl-ACP + Malonyl-acyl-carrierprotein- -> CO2 + 3-oxodecanoyl-acp + ACP in the cytosol. Octanoyl-[acyl-carrier protein]:malonyl-[acyl-carrier-protein] C-acyltransferase (decarboxylating) (EC 2.3.1.179, 2.3.1.180, 2.3.1.41), encoded by (1423797_._7_._peg_._2528 or 1423797_._7_._peg_._2529) and 1423797_._7_._peg_._2534.
- ATP + CoA + Palmitate -> PPi + AMP + H+ + Palmitoyl-CoA in the cytosol. Palmitate:CoA ligase (AMP-forming) (EC 6.2.1.3), encoded by 1423797_._7_._peg_._642.
- ATP + Acetyl-CoA + H2CO3 <-> ADP + Phosphate + H+ + Malonyl-CoA in the cytosol. Acetyl-CoA:carbon-dioxide ligase (ADP-forming) (EC 6.4.1.2), encoded by 1423797_._7_._peg_._1580.

Genes: 1423797_._7_._peg_._2528, 1423797_._7_._peg_._2529, 1423797_._7_._peg_._2534, 1423797_._7_._peg_._2531, 1423797_._7_._peg_._642, 1423797_._7_._peg_._1580

Subsystem: Fatty acid biosynthesis